Pathway: Polyketide sugar unit biosynthesis - Aneurinibacillus sp. Ricciae_BoGa-3
KEGG pathway aneu00523
Organism: Aneurinibacillus sp. Ricciae_BoGa-3 (Prokaryotes > Bacteria > Bacilli > Aneurinibacillus)
The steps and any description are KEGG's general ones. This genome's genes are matched to them by orthology.
Only part of this genome's gene assignments is listed here.
Class: Metabolism > Metabolism of terpenoids and polyketides

[dTDP-L-Rha biosynthesis, Glc-1P => dTDP-L-Rha (module M00793, complete in this genome)]
(1) D-Glucose 1-phosphate => dTDP-glucose. Reaction R02328.
(2) dTDP-glucose => dTDP-4-oxo-6-deoxy-D-glucose. dTDP-glucose <=> dTDP-4-oxo-6-deoxy-D-glucose + H2O (R06513, EC 4.2.1.46). Catalysed by dTDP-glucose 4,6-dehydratase: rfbB (PP175_09770), rfbB (PP175_23860).
(3) dTDP-4-oxo-6-deoxy-D-glucose <=> dTDP-4-dehydro-beta-L-rhamnose (R06514, EC 5.1.3.13). Catalysed by dTDP-4-dehydrorhamnose 3,5-epimerase: rfbC (PP175_09765), rfbC (PP175_23865).
(4) dTDP-4-dehydro-beta-L-rhamnose => dTDP-L-rhamnose. dTDP-L-rhamnose + NADP+ <=> dTDP-4-dehydro-beta-L-rhamnose + NADPH + H+ (R02777, EC 1.1.1.133). Catalysed by dTDP-4-dehydrorhamnose reductase: rfbD (PP175_09775), rfbD (PP175_23855).

[Modules complete in this genome]
  dTDP-L-Rha biosynthesis, Glc-1P => dTDP-L-Rha (M00793)
